Cardiolipin Biosynthesis CL(18:1(9Z)/16:0/22:5(4Z,7Z,10Z,13Z,16Z)/18:0) (SMP0652072)

Organism: Rattus norvegicus
Category: Metabolite Pathway / Metabolic
Propagated by homology from SMP0214190

Description:
Cardiolipin (CL) is an important component of the inner mitochondrial membrane where it constitutes about 20% of the total lipid composition. It is essential for the optimal function of numerous enzymes that are involved in mitochondrial energy metabolism (Wikipedia). Cardiolipin biosynthesis occurs mainly in the mitochondria, but there also exists an alternative synthesis route for CDP-diacylglycerol that takes place in the endoplasmic reticulum. This second route may supplement this pathway. All membrane-localized enzymes are coloured dark green in the image. First, dihydroxyacetone phosphate (or glycerone phosphate) from glycolysis is used by the cytosolic enzyme glycerol-3-phosphate dehydrogenase [NAD(+)] to synthesize sn-glycerol 3-phosphate. Second, the mitochondrial outer membrane enzyme glycerol-3-phosphate acyltransferase esterifies an acyl-group to the sn-1 position of sn-glycerol 3-phosphate to form 1-acyl-sn-glycerol 3-phosphate (lysophosphatidic acid or LPA). Third, the enzyme 1-acyl-sn-glycerol-3-phosphate acyltransferase converts LPA into phosphatidic acid (PA or 1,2-diacyl-sn-glycerol 3-phosphate) by esterifying an acyl-group to the sn-2 position of the glycerol backbone. PA is then transferred to the inner mitochondrial membrane to continue cardiolipin synthesis. Fourth, magnesium-dependent phosphatidate cytidylyltransferase catalyzes the conversion of PA into CDP-diacylglycerol. Fifth, CDP-diacylglycerol--glycerol-3-phosphate 3-phosphatidyltransferase synthesizes phosphatidylglycerophosphate (PGP). Sixth, phosphatidylglycerophosphatase and protein-tyrosine phosphatase dephosphorylates PGP to form phosphatidylglycerol (PG). Last, cardiolipin synthase catalyzes the synthesis of cardiolipin by transferring a phosphatidyl group from a second CDP-diacylglycerol to PG. It requires a divalent metal cation cofactor.

References:
PMID 15057822, PMID 22673903, PMID 15489334, PMID 15632090